Butanoate metabolism in Levilactobacillus brevis
Subsystem of Lactobacillus brevis strain A (Tjmoutinho/Lactobacillus), a genome-scale metabolic model of Levilactobacillus brevis. It holds 3 reactions and 2 genes.
The model file names no subsystems; reactions are grouped by the subsystem or pathway that their identifiers have in BiGG, VMH, KEGG or MetaCyc, so a group may be only a fragment of its pathway.

1. (R,R)-Butane-2,3-diol:NAD+ oxidoreductase (rxn02112_c), EC 1.1.1.4
   NAD + BDOH ⇌ NADH + H+ + ACTN  (cytosol)
   Genes: 1580_._130_._peg_._690

2. (R)-Acetoin racemase (rxn02115_c), EC 5.1.2.4
   ACTN ⇌ (S)-Acetoin  (cytosol)
   Genes: 1580_._130_._peg_._263

3. Acetoin:NAD+ oxidoreductase (rxn01685_c), EC 1.1.1.-, 1.1.1.304, 1.1.1.5
   NAD + ACTN ⇌ NADH + H+ + DTYL  (cytosol)
   Genes: 1580_._130_._peg_._690

Genes: 1580_._130_._peg_._690, 1580_._130_._peg_._263